One subsystem of EcanceriGB1 (maureencarey/paradigm), a genome-scale metabolic model of an organism or community that the file does not name: 8 reactions and 1 gene.
The model file names no subsystems; reactions are grouped by the subsystem or pathway that their identifiers have in BiGG, VMH, KEGG or MetaCyc, so a group may be only a fragment of its pathway.

1. Fatty acid  CoA ligase  octadecanoate, EC 6.2.1.3
   ATP + Coenzyme A + Octadecanoate (n-C18:0) → AMP + Diphosphate + Stearoyl-CoA (n-C18:0CoA)  (cytosol)
   Genes: ECANGB1_2528-t39_1-p1

2. Linoleic acid:CoA ligase (AMP-forming), EC 6.2.1.3
   ATP + Coenzyme A + Linoleic acid (all cis C18:2) n-6 → AMP + Linoleic coenzyme A + Diphosphate  (cytosol)
   Genes: ECANGB1_2528-t39_1-p1

3. Fatty-acid--CoA ligase (octanoate), EC 6.2.1.3
   ATP + Coenzyme A + Octanoate (n-C8:0) → AMP + Octanoyl-CoA (n-C8:0CoA) + Diphosphate  (cytosol)
   Genes: ECANGB1_2528-t39_1-p1

4. Fatty acid  CoA ligase  hexadecenoate
   ATP + Coenzyme A + Hexadecenoate (n-C16:1) → AMP + Hexadecenoyl-CoA (n-C16:1CoA) + Diphosphate  (cytosol)
   Genes: ECANGB1_2528-t39_1-p1

5. Gamma-Linolenic acid:CoA ligase (AMP-forming)
   ATP + Coenzyme A + Gamma-linolenic acid → AMP + Gamma-linolenoyl-CoA + Diphosphate  (cytosol)
   Genes: ECANGB1_2528-t39_1-p1

6. Fatty acid  CoA ligase  hexadecanoate, EC 6.2.1.3
   ATP + Coenzyme A + Hexadecanoate (n-C16:0) → AMP + Palmitoyl-CoA (n-C16:0CoA) + Diphosphate  (cytosol)
   Genes: ECANGB1_2528-t39_1-p1

7. Fatty acid  CoA ligase  octadecenoate
   ATP + Coenzyme A + Octadecenoate (n-C18:1) → AMP + Octadecenoyl-CoA (n-C18:1CoA) + Diphosphate  (cytosol)
   Genes: ECANGB1_2528-t39_1-p1

8. Alpha-Linolenic acid:CoA ligase (AMP-forming), EC 6.2.1.3
   ATP + Coenzyme A + Alpha-Linolenic acid, C18:3, n-3 → AMP + Alpha-Linolenoyl-CoA + Diphosphate  (cytosol)
   Genes: ECANGB1_2528-t39_1-p1

Subsystem: Fatty acid activation